Nucleotide Salvage Pathway in Limosilactobacillus reuteri
Subsystem of Lreu_ca_standardlized (Lactobacillus_reuteri_MM41A_GEM), a genome-scale metabolic model of Limosilactobacillus reuteri. It holds 76 reactions and 36 genes.
The model file names no subsystems; reactions are grouped by the subsystem or pathway that their identifiers have in BiGG, VMH, KEGG or MetaCyc, so a group may be only a fragment of its pathway.

reaction | equation | compartment | EC | gene rule | PMID
ADK1: Adenylate kinase | AMP + ATP <-> 2 ADP | cytosol | 2.7.4.3 | G_MBLCLPDI_01614 | -
ADNK1: Adenosine kinase | Adenosine + ATP -> ADP + AMP + H+ | cytosol | 2.7.1.20, 2.7.1.74 | G_MBLCLPDI_01425 | -
ATPHs: ATP amine hydrolysis (spontaneous) | ATP + H2O + H+ -> ITP + Ammonium | cytosol | 3.5.4.17, 3.5.4.18 | unknown gene | -
NTP10: Nucleoside-triphosphatase (ITP) | H2O + ITP -> H+ + IDP + Phosphate | cytosol | 3.6.1, 3.6.1.5 | G_MBLCLPDI_01300 | -
NTPP9: Nucleoside triphosphate pyrophosphorylase (itp) | H2O + ITP -> H+ + IMP + Diphosphate | cytosol | 3.6.1.-, 3.6.1.8, 3.6.1.9 | G_MBLCLPDI_00592 | -
CSND: Cytosine deaminase | Cytosine + H2O + H+ -> Ammonium + Uracil | cytosol | 3.5.4.1 | G_MBLCLPDI_00276 or G_MBLCLPDI_00354 | -
DURADx: Dihydrouracil dehydrogenase (NAD) | 5,6-dihydrouracil + NAD+ <-> H+ + NADH + Uracil | cytosol | 1.3.1.1 | G_MBLCLPDI_01446 or G_MBLCLPDI_01447 or (G_MBLCLPDI_01446 and G_MBLCLPDI_01447) | -
DURIPP: Deoxyuridine phosphorylase | Deoxyuridine + Phosphate <-> 2-Deoxy-D-ribose 1-phosphate + Uracil | cytosol | 2.4.2.1, 2.4.2.2, 2.4.2.3 | G_MBLCLPDI_00119 or G_MBLCLPDI_00120 | -
PUNP2: Purine-nucleoside phosphorylase (Deoxyadenosine) | Deoxyadenosine + Phosphate <-> 2-Deoxy-D-ribose 1-phosphate + Adenine | cytosol | 2.4.2.1 | G_MBLCLPDI_00120 | -
PUNP4: Purine-nucleoside phosphorylase (Deoxyguanosine) | Deoxyguanosine + Phosphate <-> 2-Deoxy-D-ribose 1-phosphate + Guanine | cytosol | 2.4.2.1, 2.4.2.4 | G_MBLCLPDI_00120 | -
PUNP6: Purine-nucleoside phosphorylase (Deoxyinosine) | Deoxyinosine + Phosphate <-> 2-Deoxy-D-ribose 1-phosphate + Hypoxanthine | cytosol | 2.4.2.1, 2.4.2.4 | G_MBLCLPDI_00120 | -
TMDPP: Thymidine phosphorylase | Phosphate + Thymidine <-> 2-Deoxy-D-ribose 1-phosphate + Thymine | cytosol | 2.4.2.2, 2.4.2.4 | G_MBLCLPDI_00119 | -
HXPRT: Hypoxanthine phosphoribosyltransferase (Hypoxanthine) | Hypoxanthine + 5-Phospho-alpha-D-ribose 1-diphosphate -> IMP + Diphosphate | cytosol | 2.4.2.8 | G_MBLCLPDI_00285 | -
PUNP5: Purine-nucleoside phosphorylase (Inosine) | Inosine + Phosphate <-> Hypoxanthine + Alpha-D-Ribose 1-phosphate | cytosol | 2.4.2.1, 2.4.2.15 | G_MBLCLPDI_00120 | -
PUNP1: Purine-nucleoside phosphorylase (Adenosine) | Adenosine + Phosphate <-> Adenine + Alpha-D-Ribose 1-phosphate | cytosol | 2.4.2.1 | G_MBLCLPDI_00120 | -
PUNP3: Purine-nucleoside phosphorylase (Guanosine) | Guanosine + Phosphate <-> Guanine + Alpha-D-Ribose 1-phosphate | cytosol | 2.4.2.1, 2.4.2.15 | G_MBLCLPDI_00120 | -
GUAPRT: Guanine phosphoribosyltransferase | Guanine + 5-Phospho-alpha-D-ribose 1-diphosphate -> GMP + Diphosphate | cytosol | 2.4.2.22, 2.4.2.7, 2.4.2.8 | G_MBLCLPDI_00285 | -
GK1: Guanylate kinase (GMP:ATP) | ATP + GMP <-> ADP + GDP | cytosol | 2.7.4.8 | G_MBLCLPDI_01308 or G_MBLCLPDI_01794 | -
PUNP7: Purine-nucleoside phosphorylase (Xanthosine) | Phosphate + Xanthosine <-> Alpha-D-Ribose 1-phosphate + Xanthine | cytosol | 2.4.2.-, 2.4.2.1 | G_MBLCLPDI_00120 | -
PYNP2r: Pyrimidine-nucleoside phosphorylase (uracil) | Phosphate + Uridine <-> Alpha-D-Ribose 1-phosphate + Uracil | cytosol | 2.4.2.2, 2.4.2.3 | G_MBLCLPDI_00119 | -
UPPRT: Uracil phosphoribosyltransferase | 5-Phospho-alpha-D-ribose 1-diphosphate + Uracil -> Diphosphate + UMP | cytosol | 2.4.2.9 | G_MBLCLPDI_00076 or G_MBLCLPDI_00505 | -
UMPK: UMP kinase | ATP + UMP <-> ADP + UDP | cytosol | 2.7.4.14, 2.7.4.22, 2.7.4.4 | G_MBLCLPDI_00771 or G_MBLCLPDI_00850 | -
XPPT: Xanthine phosphoribosyltransferase | 5-Phospho-alpha-D-ribose 1-diphosphate + Xanthine -> Diphosphate + Xanthosine 5'-phosphate | cytosol | 2.4.2.22, 2.4.2.8 | G_MBLCLPDI_00237 or G_MBLCLPDI_01599 | -
CYTDK1: ATP:cytidine 5'-phosphotransferase | ATP + Cytidine -> ADP + CMP + H+ | cytosol | 2.7.1.213, 2.7.1.48 | G_MBLCLPDI_01350 | -
CYTDK2: Cytidine kinase (GTP) | Cytidine + GTP -> CMP + GDP + H+ | cytosol | 2.7.1.213, 2.7.1.48 | G_MBLCLPDI_01350 | -
CYTK1: Cytidylate kinase (CMP) | ATP + CMP <-> ADP + CDP | cytosol | 2.7.4.14, 2.7.4.25 | G_MBLCLPDI_00850 | -
NDPK3: Nucleoside-diphosphate kinase (ATP:CDP) | ATP + CDP <-> ADP + CTP | cytosol | 2.7.4.6 | G_MBLCLPDI_00219 | -
NTP5: Nucleoside-triphosphatase (CTP) | CTP + H2O -> CDP + H+ + Phosphate | cytosol | 3.6.1.15, 3.6.1.5 | G_MBLCLPDI_01300 | -
RNDR3: Ribonucleoside-diphosphate reductase (CDP) | CDP + Reduced thioredoxin -> DCDP + H2O + Oxidized thioredoxin | cytosol | 1.17.4.1 | G_MBLCLPDI_00352 or G_MBLCLPDI_00589 or G_MBLCLPDI_01387 or G_MBLCLPDI_01983 or (G_MBLCLPDI_00351 and G_MBLCLPDI_00352) | -
CYTK2: Cytidylate kinase (dCMP) | ATP + DCMP <-> ADP + DCDP | cytosol | 2.7.4.13, 2.7.4.14, 2.7.4.25 | G_MBLCLPDI_00850 | -
NDPK7: Nucleoside-diphosphate kinase (ATP:dCDP) | ATP + DCDP <-> ADP + DCTP | cytosol | 2.7.4.6 | G_MBLCLPDI_00219 | -
RNDR3b: Ribonucleoside-diphosphate reductase (CDP) (glutaredoxin) | CDP + Glutaredoxin (reduced) -> DCDP + Glutaredoxin (oxidized) + H2O | cytosol | - | G_MBLCLPDI_00351 or (G_MBLCLPDI_00351 and G_MBLCLPDI_00352) | -
RNTR3: Ribonucleoside triphosphate reductase  CTP | CTP + Reduced thioredoxin -> DCTP + H2O + Oxidized thioredoxin | cytosol | 1.17.4.2 | G_MBLCLPDI_01387 or G_MBLCLPDI_01454 | -
RNTR3c: Ribonucleoside-triphosphate reductase (CTP) (flavodoxin) | CTP + Flavodoxin (reduced) - obsolete -> DCTP + Flavodoxin (oxidized) - obsolete + H2O | cytosol | - | G_MBLCLPDI_01453 or G_MBLCLPDI_01454 or (G_MBLCLPDI_01453 and G_MBLCLPDI_01454) | -
RNTR3c2: Ribonucleoside-triphosphate reductase (CTP) (flavodoxin) | CTP + 2 Flavodoxin reduced + 2 H+ -> DCTP + 2 Flavodoxin semi oxidized + H2O | cytosol | - | G_MBLCLPDI_01453 or G_MBLCLPDI_01454 or (G_MBLCLPDI_01453 and G_MBLCLPDI_01454) | -
DADK: Deoxyadenylate kinase | ATP + DAMP <-> ADP + DADP | cytosol | 2.7.4.11, 2.7.4.13, 2.7.4.3 | G_MBLCLPDI_00855 or G_MBLCLPDI_01614 | -
NDPK8: Nucleoside-diphosphate kinase (ATP:dADP) | ATP + DADP <-> ADP + DATP | cytosol | 2.7.4.6 | G_MBLCLPDI_00219 | -
DATPHs: DATP amine hydrolysis (spontaneous) | DATP + H2O + H+ -> DITP + Ammonium | cytosol | - | unknown gene | -
NTPP10: Nucleoside triphosphate pyrophosphorylase (ditp) | DITP + H2O -> DIMP + H+ + Diphosphate | cytosol | 3.6.1.-, 3.6.1.66 | G_MBLCLPDI_00592 | -
NTD12: 5'-nucleotidase (dIMP) | DIMP + H2O -> Deoxyinosine + Phosphate | cytosol | - | - | -
DGK1: Deoxyguanylate kinase (dGMP:ATP) | ATP + DGMP <-> ADP + DGDP | cytosol | 2.7.4.12, 2.7.4.13, 2.7.4.8 | G_MBLCLPDI_01308 or G_MBLCLPDI_01794 | -
NDPK5: Nucleoside-diphosphate kinase (ATP:dGDP) | ATP + DGDP <-> ADP + DGTP | cytosol | 2.7.4.6 | G_MBLCLPDI_00219 | -
DURIK1: Deoxyuridine kinase (ATP:Deoxyuridine) | ATP + Deoxyuridine -> ADP + DUMP + H+ | cytosol | 2.7.1.145, 2.7.1.21 | G_MBLCLPDI_00500 | -
TMDS: Thymidylate synthase | DUMP + 5,10-Methylenetetrahydrofolate -> 7,8-Dihydrofolate + DTMP | cytosol | 2.1.1.45 | G_MBLCLPDI_00857 | -
DTMPK: DTMP kinase | ATP + DTMP <-> ADP + DTDP | cytosol | 2.7.4.12, 2.7.4.13, 2.7.4.9 | G_MBLCLPDI_00359 | -
NDPK4: Nucleoside-diphosphate kinase (ATP:dTDP) | ATP + DTDP <-> ADP + DTTP | cytosol | 2.7.4.6 | G_MBLCLPDI_00219 | -
URIDK2r: Uridylate kinase (dUMP) | ATP + DUMP <-> ADP + DUDP | cytosol | 2.7.4.13, 2.7.4.4, 2.7.4.9 | G_MBLCLPDI_00359 or G_MBLCLPDI_00771 or G_MBLCLPDI_00850 | -
NDPK6: Nucleoside-diphosphate kinase (ATP:dUDP) | ATP + DUDP <-> ADP + DUTP | cytosol | 2.7.4.6 | G_MBLCLPDI_00219 | -
DUTPDP: DUTP diphosphatase | DUTP + H2O -> DUMP + H+ + Diphosphate | cytosol | 3.6.1.-, 3.6.1.23, 3.6.1.9 | G_MBLCLPDI_00327 | -
GTPHs: GTP amine hydrolysis (spontaneous) | GTP + H2O + H+ -> Ammonium + XTP | cytosol | - | unknown gene | -
NTPP11: Nucleoside triphosphate pyrophosphorylase (xtp) | H2O + XTP -> H+ + Diphosphate + Xanthosine 5'-phosphate | cytosol | 3.6.1.-, 3.6.1.66 | G_MBLCLPDI_00592 | -
INSH: Inosine hydrolase | H2O + Inosine -> Hypoxanthine + D-Ribose | cytosol | 3.2.2.1, 3.2.2.2, 3.2.2.8 | G_MBLCLPDI_00108 | -
NDPK1: Nucleoside-diphosphate kinase (ATP:GDP) | ATP + GDP <-> ADP + GTP | cytosol | 2.7.4.6 | G_MBLCLPDI_00219 | -
NDPK2: Nucleoside-diphosphate kinase (ATP:UDP) | ATP + UDP <-> ADP + UTP | cytosol | 2.7.4.6 | G_MBLCLPDI_00219 | -
RNTR4: Ribonucleoside triphosphate reductase  UTP | Reduced thioredoxin + UTP -> DUTP + H2O + Oxidized thioredoxin | cytosol | 1.17.4.2 | G_MBLCLPDI_01387 or G_MBLCLPDI_01454 | -
RNTR4c: Ribonucleoside-triphosphate reductase (UTP) (flavodoxin) | Flavodoxin (reduced) - obsolete + UTP -> DUTP + Flavodoxin (oxidized) - obsolete + H2O | cytosol | - | G_MBLCLPDI_01453 or G_MBLCLPDI_01454 or (G_MBLCLPDI_01453 and G_MBLCLPDI_01454) | -
RNTR4c2: Ribonucleoside-triphosphate reductase (UTP) (flavodoxin) | 2 Flavodoxin reduced + 2 H+ + UTP -> DUTP + 2 Flavodoxin semi oxidized + H2O | cytosol | - | G_MBLCLPDI_01453 or G_MBLCLPDI_01454 or (G_MBLCLPDI_01453 and G_MBLCLPDI_01454) | -
NNATr: Nicotinate-nucleotide adenylyltransferase | ATP + H+ + Nicotinate D-ribonucleotide <-> Deamino-NAD+ + Diphosphate | cytosol | 2.7.7.1, 2.7.7.18 | G_MBLCLPDI_01370 | -
NTD2pp: 5'-nucleotidase (UMP) | H2O + UMP -> Phosphate + Uridine | periplasm | 3.1.3.5 | G_MBLCLPDI_01158 | -
NTP3: Nucleoside-triphosphatase (GTP) | GTP + H2O -> GDP + H+ + Phosphate | cytosol | 3.6.1.15, 3.6.1.5, 3.6.5.1 | G_MBLCLPDI_01300 | -
RNDR1: Ribonucleoside-diphosphate reductase (ADP) | ADP + Reduced thioredoxin -> DADP + H2O + Oxidized thioredoxin | cytosol | 1.17.4.1 | G_MBLCLPDI_00351 or G_MBLCLPDI_00352 or G_MBLCLPDI_00589 or G_MBLCLPDI_01387 or G_MBLCLPDI_01983 | -
RNDR1b: Ribonucleoside-diphosphate reductase (ADP) (glutaredoxin) | ADP + Glutaredoxin (reduced) -> DADP + Glutaredoxin (oxidized) + H2O | cytosol | - | G_MBLCLPDI_00351 or (G_MBLCLPDI_00351 and G_MBLCLPDI_00352) | -
RNDR2: Ribonucleoside-diphosphate reductase (GDP) | GDP + Reduced thioredoxin -> DGDP + H2O + Oxidized thioredoxin | cytosol | 1.17.4.1 | G_MBLCLPDI_00352 or G_MBLCLPDI_00589 or G_MBLCLPDI_01387 or G_MBLCLPDI_01983 or (G_MBLCLPDI_00351 and G_MBLCLPDI_00352) | -
RNDR2b: Ribonucleoside-diphosphate reductase (GDP) (glutaredoxin) | GDP + Glutaredoxin (reduced) -> DGDP + Glutaredoxin (oxidized) + H2O | cytosol | - | G_MBLCLPDI_00351 or (G_MBLCLPDI_00351 and G_MBLCLPDI_00352) | -
RNDR4: Ribonucleoside-diphosphate reductase (UDP) | Reduced thioredoxin + UDP -> DUDP + H2O + Oxidized thioredoxin | cytosol | 1.17.4.1 | G_MBLCLPDI_00351 or G_MBLCLPDI_00352 or G_MBLCLPDI_00589 or G_MBLCLPDI_01387 or G_MBLCLPDI_01983 | -
RNDR4b: Ribonucleoside-diphosphate reductase (UDP) (glutaredoxin) | Glutaredoxin (reduced) + UDP -> DUDP + Glutaredoxin (oxidized) + H2O | cytosol | - | G_MBLCLPDI_00351 or (G_MBLCLPDI_00351 and G_MBLCLPDI_00352) | -
RNTR1: Ribonucleoside triphosphate reductase  ATP | ATP + Reduced thioredoxin -> DATP + H2O + Oxidized thioredoxin | cytosol | 1.17.4.2 | G_MBLCLPDI_01387 or G_MBLCLPDI_01454 | -
RNTR1c: Ribonucleoside-triphosphate reductase (ATP) (flavodoxin) | ATP + Flavodoxin (reduced) - obsolete -> DATP + Flavodoxin (oxidized) - obsolete + H2O | cytosol | - | G_MBLCLPDI_01453 or G_MBLCLPDI_01454 or (G_MBLCLPDI_01453 and G_MBLCLPDI_01454) | -
RNTR1c2: Ribonucleoside-triphosphate reductase (ATP) (flavodoxin) | ATP + 2 Flavodoxin reduced + 2 H+ -> DATP + 2 Flavodoxin semi oxidized + H2O | cytosol | - | G_MBLCLPDI_01453 or G_MBLCLPDI_01454 or (G_MBLCLPDI_01453 and G_MBLCLPDI_01454) | -
RNTR2: Ribonucleoside triphosphate reductase  GTP | GTP + Reduced thioredoxin -> DGTP + H2O + Oxidized thioredoxin | cytosol | 1.17.4.2 | G_MBLCLPDI_01387 or G_MBLCLPDI_01454 | -
RNTR2c: Ribonucleoside-triphosphate reductase (GTP) (flavodoxin) | Flavodoxin (reduced) - obsolete + GTP -> DGTP + Flavodoxin (oxidized) - obsolete + H2O | cytosol | - | G_MBLCLPDI_01453 or G_MBLCLPDI_01454 or (G_MBLCLPDI_01453 and G_MBLCLPDI_01454) | -
RNTR2c2: Ribonucleoside-triphosphate reductase (GTP) (flavodoxin) | 2 Flavodoxin reduced + GTP + 2 H+ -> DGTP + 2 Flavodoxin semi oxidized + H2O | cytosol | - | G_MBLCLPDI_01453 or G_MBLCLPDI_01454 or (G_MBLCLPDI_01453 and G_MBLCLPDI_01454) | -
TMDK1: Thymidine kinase (ATP:thymidine) | ATP + Thymidine -> ADP + DTMP + H+ | cytosol | 2.7.1.145, 2.7.1.21 | G_MBLCLPDI_00500 | -
URIK1: Uridine kinase  ATPUridine | ATP + Uridine -> ADP + H+ + UMP | cytosol | 2.7.1.213, 2.7.1.48 | G_MBLCLPDI_01350 | -
URIK2: Uridine kinase (GTP:Uridine) | GTP + Uridine -> GDP + H+ + UMP | cytosol | 2.7.1.48 | G_MBLCLPDI_01350 | -
XTSNH: Xanthosine hydrolase | H2O + Xanthosine -> D-Ribose + Xanthine | cytosol | 3.2.2.1 | G_MBLCLPDI_00108 | -